AGORA2 Vagococcus fluvialis bH819: Reactions with no subsystem
Organism: Vagococcus fluvialis bH819
8 reactions and 11 genes.

- ADP [cytosol] + 4 H+ [extracellular space] + phosphate [cytosol] => ATP [cytosol] + H2O [cytosol] + 3 H+ [cytosol]. ATP synthase (four protons for one ATP) (EC 3.6.3.14), encoded by FM121_RS10060 and unknown genes and FM121_RS10050 and unknown genes and FM121_RS10065 and FM121_RS10045 and FM121_RS10055.
- 2 H+ [cytosol] + 0.5 O2 [cytosol] + Ubiquinol-8 [cytosol] => H2O [cytosol] + 2 H+ [extracellular space] + Ubiquinone-8 [cytosol]. cytochrome oxidase bd (ubiquinol-8: 2 protons) (EC 1.10.3.14), encoded by (FM121_RS02700 and FM121_RS02695) or (unknown gene and FM121_RS02705 and FM121_RS02710 and unknown genes.
- Hydrogen [cytosol] + 2 H+ [cytosol] + Ubiquinone-8 [cytosol] => 2 H+ [extracellular space] + Ubiquinol-8 [cytosol]. hydrogenase (ubiquinone-8: 2 protons) (EC 1.12.99.6), encoded by unknown genes and FM121_RS02695.
- H+ + NADH + Ubiquinone-8 => NAD+ + Ubiquinol-8 in the cytosol. NADH dehydrogenase (ubiquinone-8 ) (EC 1.6.5.3), encoded by FM121_RS03890 or FM121_RS09895.
- 2-Demethylmenaquinone 8 + H+ + NADH => 2-Demethylmenaquinol 8 + NAD+ in the cytosol. NADH dehydrogenase (demethylmenaquinone-8 & 0 protons) (EC 1.6.5.3), encoded by FM121_RS09895 or FM121_RS03890.
- 2 H+ [cytosol] + Menaquinol 8 [cytosol] + 0.5 O2 [cytosol] => H2O [cytosol] + 2 H+ [extracellular space] + Menaquinone 8 [cytosol]. cytochrome oxidase bd (menaquinol-8: 2 protons) (EC 1.10.3.12), encoded by FM121_RS02695 or FM121_RS02700.
- H+ + Menaquinone 8 + NADH => Menaquinol 8 + NAD+ in the cytosol. NADH dehydrogenase (menaquinone-8 & 0 protons) (EC 1.6.5.3), encoded by FM121_RS09895 or FM121_RS03890.
- 0.0079397 10-Formyltetrahydrofolate + 0.0079397 2-Demethylmenaquinone 8 + 0.0079397 5-Methyltetrahydrofolate + 0.0079397 acyl carrier protein + 0.0018061 Peptidoglycan polymer (n subunits) + 0.0079397 Adenosylcobalamin + 0.0018061 Anteisoheptadecanoyllipoteichoic acid (n=24), linked, unsubstituted + 0.0018061 Anteisoheptadecanoyllipoteichoic acid (n=24), linked, N-acetyl-D-glucosamine + 0.0018061 Anteisoheptadecanoyllipoteichoic acid (n=24), linked, D-alanine substituted + 0.0018061 Anteisoheptadecanoyllipoteichoic acid (n=24), linked, glucose substituted + 0.26756 L-alanine + 0.0079397 S-Adenosyl-L-methionine + 0.1934 L-arginine + 0.14833 L-asparagine + 0.14833 L-aspartate + 41.2914 ATP + 0.0079397 calcium(2+) + 0.0079397 Chloride + 0.0085871 cardiolipin (tetraoctadecanoyl, n-C18:0) + 0.0085871 cardiolipin (14-methyl-hexadecanoyl, anteiso-C17) + 0.0085871 cardiolipin (15-methyl-hexadecanoyl, iso-C17) + 0.0079397 CoA + 0.0079397 Co2+ + 0.026124 CTP + 0.0079397 Cu2+ + 0.056954 L-cysteine + 0.018062 dATP + 0.008816 dCTP + 0.008816 dGTP + DNA replication + 0.018062 dTTP + 0.0079397 FAD + 0.0079397 Fe2+ + 0.0079397 Fe3+ + 0.261 L-glutamine + 0.261 L-glutamate + 0.40933 Glycine + 0.0018061 glycerol teichoic acid (n=45), linked, unsubstituted + 0.0018061 glycerol teichoic acid (n=45), linked, D-ala substituted + 0.0018061 glycerol teichoic acid (n=45), linked, glucose substituted + 0.0079397 Reduced glutathione + 0.042403 GTP + 41.257 H+ + 0.081948 L-histidine + 0.0018061 Isoheptadecanoyllipoteichoic acid (n=24), linked, unsubstituted + 0.0018061 Isoheptadecanoyllipoteichoic acid (n=24), linked, N-acetyl-D-glucosamine + 0.0018061 Isoheptadecanoyllipoteichoic acid (n=24), linked, D-alanine substituted + 0.0018061 Isoheptadecanoyllipoteichoic acid (n=24), linked, glucose substituted + 0.27043 L-isoleucine + 0.0079397 potassium + 0.34746 L-leucine + 0.3237 L-lysine + 0.1135 L-methionine + 0.0079397 magnesium + 0.0079397 Mn2+ + 0.0079397 Menaquinone 8 + 0.0079397 NAD+ + 0.0079397 NADP+ + 0.0085871 phosphatidylethanolamine (dioctadecanoyl, n-C18:0) + 0.0085871 Phosphatidylethanolamine (14-methyl-hexadecanoyl, anteiso-C17) + 0.0085871 Phosphatidylethanolamine (15-methyl-hexadecanoyl, iso-C17) + 0.0085871 Phosphatidylglycerol (dioctadecanoyl, n-C18:0) + 0.0085871 Phosphatidylglycerol (14-methyl-hexadecanoyl, anteiso-C17) + 0.0085871 Phosphatidylglycerol (15-methyl-hexadecanoyl, iso-C17) + 0.17619 L-phenylalanine + 0.0079397 Protoheme + 0.16103 L-proline + Protein biosynthesis + 0.0079397 Putrescine + 0.0079397 Pyridoxal 5-phosphate + 0.0079397 Ubiquinone-8 + 0.0079397 Riboflavin + RNA transcription + 0.21675 L-serine + 0.0079397 Siroheme + 0.0079397 sulfate + 0.0079397 Spermidine + 0.0018061 Stearoyllipoteichoic acid (n=24), linked, unsubstituted + 0.0018061 Stearoyllipoteichoic acid (n=24), linked, N-acetyl-D-glucosamine + 0.0018061 Stearoyllipoteichoic acid (n=24), linked, D-alanine substituted + 0.0018061 Stearoyllipoteichoic acid (n=24), linked, glucose substituted + 0.0018061 minor teichoic acid (acetylgalactosamine glucose phosphate, n=30) + 0.0079397 5,6,7,8-Tetrahydrofolate + 0.0079397 Thiamine diphosphate + 0.18684 L-threonine + 0.054496 L-tryptophan + 0.11104 L-tyrosine + 0.0018061 Undecaprenyl diphosphate + 0.028225 UTP + 0.30772 L-valine + 0.0079397 Zinc => 0.0072242 Peptidoglycan polymer (n-1 subunits) + 41.257 ADP + 0.0079397 apoprotein + Produced biomass + 0.0079397 Cobinamide + 0.0079397 5,6-Dimethylbenzimidazole + 45.354 H2O + 41.2491 phosphate + 0.1849 Diphosphate in the cytosol. bio1, no gene assigned.